Biosynthesis of secondary metabolites - Mesorhizobium sp. WSM1497 (part 3 of 3)
KEGG pathway mesw01110
Organism: Mesorhizobium sp. WSM1497 (Prokaryotes > Bacteria > Alphaproteobacteria > Mesorhizobium)
Projected from a reference pathway through KEGG orthologs, so not all of it need apply to this organism.

[Further reactions]
  sn-Glycerol 3-phosphate <=> Glycerone phosphate. sn-Glycerol 3-phosphate + NAD+ <=> Glycerone phosphate + NADH + H+ (R00842, EC 1.1.1.94). Catalysed by glycerol-3-phosphate dehydrogenase (NAD(P)+): A9K65_005415.
  sn-Glycerol 3-phosphate <=> Glycerone phosphate. sn-Glycerol 3-phosphate + NADP+ <=> Glycerone phosphate + NADPH + H+ (R00844, EC 1.1.1.94). Catalysed by glycerol-3-phosphate dehydrogenase (NAD(P)+): A9K65_005415.
  sn-Glycerol 3-phosphate <=> Glycerone phosphate. sn-Glycerol 3-phosphate + FAD <=> Glycerone phosphate + FADH2 (R00848, EC 1.1.5.3). Catalysed by glycerol-3-phosphate dehydrogenase: A9K65_008570, A9K65_022480, A9K65_029120.
  sn-Glycerol 3-phosphate <=> 1-Acyl-sn-glycerol 3-phosphate. Acyl phosphate + sn-Glycerol 3-phosphate <=> 1-Acyl-sn-glycerol 3-phosphate + Orthophosphate (R12241, EC 2.3.1.275). Catalysed by acyl phosphate:glycerol-3-phosphate acyltransferase: A9K65_019900, A9K65_022380.
  D-Ribulose 5-phosphate <=> D-Xylulose 5-phosphate (R01529, EC 5.1.3.1). Catalysed by ribulose-phosphate 3-epimerase: A9K65_003615, A9K65_023750, A9K65_028440.
  2-Polyprenyl-6-methoxyphenol <=> 2-Polyprenyl-6-methoxy-1,4-benzoquinone. 2-Polyprenyl-6-methoxyphenol + Oxygen <=> 2-Polyprenyl-6-methoxy-1,4-benzoquinone + H2O (R08773, EC 1.14.13.-). Catalysed by 2-octaprenyl-6-methoxyphenol hydroxylase: A9K65_005320, A9K65_020495.
  2-Polyprenyl-6-methoxy-1,4-benzoquinone <=> 2-Polyprenyl-3-methyl-6-methoxy-1,4-benzoquinone. 2-Polyprenyl-6-methoxy-1,4-benzoquinone + S-Adenosyl-L-methionine <=> 2-Polyprenyl-3-methyl-6-methoxy-1,4-benzoquinone + S-Adenosyl-L-homocysteine (R08774). Catalysed by demethylmenaquinone methyltransferase / 2-methoxy-6-polyprenyl-1,4-benzoquinol methylase: A9K65_009320.
  D-Fructose 6-phosphate <=> D-Fructose 1,6-bisphosphate. ATP + D-Fructose 6-phosphate <=> ADP + D-Fructose 1,6-bisphosphate (R00756, EC 2.7.1.11). Catalysed by ATP-dependent phosphofructokinase / diphosphate-dependent phosphofructokinase: A9K65_002060.
  D-Fructose 1,6-bisphosphate <=> Glycerone phosphate + D-Glyceraldehyde 3-phosphate (R01068, EC 4.1.2.13). Catalysed by fructose-bisphosphate aldolase, class I: A9K65_007150; fructose-bisphosphate aldolase, class II: A9K65_023730, A9K65_028375; fructose-bisphosphate aldolase, class I: A9K65_028490.
  D-Glyceraldehyde 3-phosphate <=> Glycerone phosphate (R01015, EC 5.3.1.1). Catalysed by triosephosphate isomerase (TIM): A9K65_022075.
  D-Glyceraldehyde 3-phosphate <=> 3-Phospho-D-glyceroyl phosphate. D-Glyceraldehyde 3-phosphate + Orthophosphate + NAD+ <=> 3-Phospho-D-glyceroyl phosphate + NADH + H+ (R01061, EC 1.2.1.12). Catalysed by glyceraldehyde 3-phosphate dehydrogenase (phosphorylating): A9K65_007165.
  D-Glyceraldehyde 3-phosphate + D-Fructose 6-phosphate <=> D-Erythrose 4-phosphate + D-Xylulose 5-phosphate. D-Fructose 6-phosphate + D-Glyceraldehyde 3-phosphate <=> D-Erythrose 4-phosphate + D-Xylulose 5-phosphate (R01067, EC 2.2.1.1). Catalysed by transketolase: A9K65_007170, A9K65_021030, A9K65_023725.
  D-Glyceraldehyde 3-phosphate + Sedoheptulose 7-phosphate <=> D-Xylulose 5-phosphate + D-Ribose 5-phosphate. Sedoheptulose 7-phosphate + D-Glyceraldehyde 3-phosphate <=> D-Ribose 5-phosphate + D-Xylulose 5-phosphate (R01641, EC 2.2.1.1). Catalysed by transketolase: A9K65_007170, A9K65_021030, A9K65_023725.
  D-Ribose 5-phosphate <=> 5-Phospho-alpha-D-ribose 1-diphosphate. ATP + D-Ribose 5-phosphate <=> AMP + 5-Phospho-alpha-D-ribose 1-diphosphate (R01049, EC 2.7.6.1). Catalysed by ribose-phosphate pyrophosphokinase: A9K65_011380.
  D-Ribose 5-phosphate <=> D-Ribulose 5-phosphate (R01056, EC 5.3.1.6). Catalysed by ribose 5-phosphate isomerase A: A9K65_020550.
  D-Glyceraldehyde 3-phosphate + Sedoheptulose 7-phosphate <=> D-Erythrose 4-phosphate + D-Fructose 6-phosphate. Sedoheptulose 7-phosphate + D-Glyceraldehyde 3-phosphate <=> D-Erythrose 4-phosphate + D-Fructose 6-phosphate (R08575, EC 2.2.1.2). Catalysed by transaldolase: A9K65_006070, A9K65_021020, A9K65_021210.
  D-Fructose 6-phosphate <=> D-Fructose 1,6-bisphosphate. D-Fructose 1,6-bisphosphate + H2O <=> D-Fructose 6-phosphate + Orthophosphate (R00762, EC 3.1.3.11). Catalysed by fructose-1,6-bisphosphatase I: A9K65_023715; fructose-1,6-bisphosphatase II / sedoheptulose-1,7-bisphosphatase: A9K65_023375.
  D-Fructose 6-phosphate <=> D-Fructose 1,6-bisphosphate. Diphosphate + D-Fructose 6-phosphate <=> Orthophosphate + D-Fructose 1,6-bisphosphate (R00764, EC 2.7.1.90). Catalysed by ATP-dependent phosphofructokinase / diphosphate-dependent phosphofructokinase: A9K65_002060.
  D-Mannose 1-phosphate <=> NDP-D-mannose (R11429). Catalysed by NDP-mannose synthase: A9K65_029310.
  L-2-Aminoadipate <=> 2-Oxoadipate. L-2-Aminoadipate + 2-Oxoglutarate <=> 2-Oxoadipate + L-Glutamate (R01939, EC 2.6.1.39). Catalysed by 2-aminoadipate transaminase: A9K65_031210.
  2-Oxoadipate <=> Glutaryl-CoA. 2-Oxoadipate + CoA + NAD+ <=> Glutaryl-CoA + CO2 + NADH + H+ (R01933, EC 1.2.1.-). Catalysed by dihydrolipoyl dehydrogenase: A9K65_004570, A9K65_005140, A9K65_019880; 2-oxoglutarate dehydrogenase E2 component (dihydrolipoamide succinyltransferase): A9K65_005125.
  Glutaryl-CoA <=> Crotonoyl-CoA. Glutaryl-CoA + Electron-transferring flavoprotein <=> Crotonoyl-CoA + Reduced electron-transferring flavoprotein + CO2 (R02488, EC 1.3.8.6). Catalysed by glutaryl-CoA dehydrogenase: A9K65_010340.
  Cephalosporin C <=> (7R)-7-(5-Carboxy-5-oxopentanoyl)aminocephalosporinate. Cephalosporin C + H2O + Oxygen <=> (7R)-7-(5-Carboxy-5-oxopentanoyl)aminocephalosporinate + Ammonia + Hydrogen peroxide (R07400, EC 1.4.3.3). Catalysed by D-amino-acid oxidase: A9K65_013795.
  Indole <=> L-Tryptophan. L-Serine + Indole <=> L-Tryptophan + H2O (R00674, EC 4.2.1.20). Catalysed by tryptophan synthase alpha chain: A9K65_002265; tryptophan synthase beta chain: A9K65_002260.
  L-Arginine <=> Urea + L-Ornithine. L-Arginine + H2O <=> L-Ornithine + Urea (R00551, EC 3.5.3.1). Catalysed by arginase: A9K65_002390, A9K65_025840, A9K65_030500.
  Agmatine <=> Putrescine. Agmatine + H2O <=> Putrescine + Urea (R01157, EC 3.5.3.11). Catalysed by agmatinase: A9K65_020040, A9K65_024525.
  Agmatine <=> N-Carbamoylputrescine. Agmatine + H2O <=> N-Carbamoylputrescine + Ammonia (R01416, EC 3.5.3.12). Catalysed by agmatine deiminase: A9K65_026220.
  Propanoyl-CoA <=> (S)-Methylmalonyl-CoA. ATP + Propanoyl-CoA + HCO3- <=> ADP + Orthophosphate + (S)-Methylmalonyl-CoA (R01859, EC 6.4.1.3). Catalysed by propionyl-CoA carboxylase alpha subunit: A9K65_023150; propionyl-CoA carboxylase beta subunit: A9K65_019730.
  Prephenate <=> 3-(4-Hydroxyphenyl)pyruvate. Prephenate + NAD+ <=> 3-(4-Hydroxyphenyl)pyruvate + CO2 + NADH + H+ (R01728, EC 1.3.1.12). Catalysed by cyclohexadieny/prephenate dehydrogenase: A9K65_007865.
  Isocitrate <=> Oxalosuccinate. Isocitrate + NADP+ <=> Oxalosuccinate + NADPH + H+ (R01899, EC 1.1.1.42). Catalysed by isocitrate dehydrogenase: A9K65_024200.
  Oxalosuccinate <=> 2-Oxoglutarate. Oxalosuccinate <=> 2-Oxoglutarate + CO2 (R00268, EC 1.1.1.42). Catalysed by isocitrate dehydrogenase: A9K65_024200.
  (S)-Malate <=> Fumarate. (S)-Malate <=> Fumarate + H2O (R01082, EC 4.2.1.2). Catalysed by fumarate hydratase, class I: A9K65_030855; fumarate hydratase, class II: A9K65_025590.
  D-Glucose 1-phosphate <=> alpha-D-Glucose 6-phosphate (R00959, EC 5.4.2.2). Catalysed by phosphoglucomutase: A9K65_021035, A9K65_027165; phosphomannomutase / phosphoglucomutase: A9K65_027095, A9K65_034860.
  alpha-D-Glucose 6-phosphate <=> beta-D-Glucose 6-phosphate (R02739, EC 5.3.1.9). Catalysed by glucose-6-phosphate isomerase: A9K65_000590, A9K65_021025.
  beta-D-Glucose 6-phosphate <=> D-Glucono-1,5-lactone 6-phosphate. beta-D-Glucose 6-phosphate + NADP+ <=> D-Glucono-1,5-lactone 6-phosphate + NADPH + H+ (R02736, EC 1.1.1.363, 1.1.1.49). Catalysed by glucose-6-phosphate 1-dehydrogenase: A9K65_005485, A9K65_012615.
  D-Glucono-1,5-lactone 6-phosphate <=> 6-Phospho-D-gluconate. D-Glucono-1,5-lactone 6-phosphate + H2O <=> 6-Phospho-D-gluconate (R02035, EC 3.1.1.31). Catalysed by 6-phosphogluconolactonase: A9K65_012610; 6-phosphogluconolactonase: A9K65_028805.
  6-Phospho-D-gluconate <=> D-Ribulose 5-phosphate. 6-Phospho-D-gluconate + NADP+ <=> D-Ribulose 5-phosphate + CO2 + NADPH + H+ (R01528, EC 1.1.1.44). Catalysed by 6-phosphogluconate dehydrogenase: A9K65_005490, A9K65_008880.
  6-Phospho-D-gluconate <=> D-Ribulose 5-phosphate. 6-Phospho-D-gluconate + NAD+ <=> D-Ribulose 5-phosphate + CO2 + NADH + H+ (R10221, EC 1.1.1.343). Catalysed by 6-phosphogluconate dehydrogenase: A9K65_005490, A9K65_008880.
  beta-D-Glucose 6-phosphate <=> D-Glucono-1,5-lactone 6-phosphate. beta-D-Glucose 6-phosphate + NAD+ <=> D-Glucono-1,5-lactone 6-phosphate + NADH + H+ (R10907, EC 1.1.1.363). Catalysed by glucose-6-phosphate 1-dehydrogenase: A9K65_005485, A9K65_012615.
  alpha-D-Glucose 6-phosphate <=> beta-D-Fructose 6-phosphate (R02740, EC 5.3.1.9). Catalysed by glucose-6-phosphate isomerase: A9K65_000590, A9K65_021025.
  alpha-D-Glucose 6-phosphate <=> D-Fructose 6-phosphate (R13199, EC 5.3.1.9). Catalysed by glucose-6-phosphate isomerase: A9K65_000590, A9K65_021025.
  D-Glucose 1-phosphate <=> D-Glucose 6-phosphate (R08639, EC 5.4.2.2). Catalysed by phosphoglucomutase: A9K65_021035, A9K65_027165; phosphomannomutase / phosphoglucomutase: A9K65_027095, A9K65_034860.
  D-Glucose 6-phosphate <=> D-Glucose. ATP + D-Glucose <=> ADP + D-Glucose 6-phosphate (R00299, EC 2.7.1.2). Catalysed by glucokinase: A9K65_003880; glucokinase: A9K65_028435.
  D-Glucono-1,5-lactone <=> D-Gluconic acid. D-Glucono-1,5-lactone + H2O <=> D-Gluconic acid (R01519, EC 3.1.1.17). Catalysed by gluconolactonase: A9K65_005040, A9K65_005515.
  D-Gluconic acid <=> 6-Phospho-D-gluconate. ATP + D-Gluconic acid <=> ADP + 6-Phospho-D-gluconate (R01737, EC 2.7.1.12). Catalysed by gluconokinase: A9K65_016605.
  D-Glucose <=> D-Glucono-1,5-lactone. D-Glucose + Ubiquinone <=> D-Glucono-1,5-lactone + Ubiquinol (R06620, EC 1.1.5.2). Catalysed by quinoprotein glucose dehydrogenase: A9K65_017275, A9K65_021925.
  D-Glucose 6-phosphate <=> D-Fructose 6-phosphate (R00771, EC 5.3.1.9). Catalysed by glucose-6-phosphate isomerase: A9K65_000590, A9K65_021025.
  D-Glucose 6-phosphate <=> 1D-myo-Inositol 3-phosphate (R07324, EC 5.5.1.4). Catalysed by myo-inositol-1-phosphate synthase: A9K65_029750.
  1D-myo-Inositol 3-phosphate <=> myo-Inositol. 1D-myo-Inositol 3-phosphate + H2O <=> myo-Inositol + Orthophosphate (R01187, EC 3.1.3.25). Catalysed by myo-inositol-1(or 4)-monophosphatase: A9K65_006540, A9K65_025230.
  myo-Inositol <=> 2,4,6/3,5-Pentahydroxycyclohexanone. myo-Inositol + NAD+ <=> 2,4,6/3,5-Pentahydroxycyclohexanone + NADH + H+ (R01183, EC 1.1.1.18). Catalysed by myo-inositol 2-dehydrogenase / D-chiro-inositol 1-dehydrogenase: A9K65_002485.
  Starch <=> D-Glucose 1-phosphate. Starch + Orthophosphate <=> Amylose + D-Glucose 1-phosphate (R02111, EC 2.4.1.1). Catalysed by glycogen phosphorylase: A9K65_027185.
  L-Homoserine <=> O-Succinyl-L-homoserine. Succinyl-CoA + L-Homoserine <=> CoA + O-Succinyl-L-homoserine (R01777, EC 2.3.1.46). Catalysed by homoserine O-acetyltransferase/O-succinyltransferase: A9K65_007855.
  Succinate <=> Succinyl-CoA. ATP + Succinate + CoA <=> ADP + Orthophosphate + Succinyl-CoA (R00405, EC 6.2.1.5). Catalysed by succinyl-CoA synthetase alpha subunit: A9K65_005115; succinyl-CoA synthetase beta subunit: A9K65_005105.
  Succinate <=> Fumarate. Quinone + Succinate <=> Hydroquinone + Fumarate (R02164, EC 1.3.5.1). Catalysed by succinate dehydrogenase flavoprotein subunit: A9K65_005265; succinate dehydrogenase iron-sulfur subunit: A9K65_005270; succinate dehydrogenase cytochrome b subunit: A9K65_005255; succinate dehydrogenase membrane anchor subunit: A9K65_005260.
  L-Threonine <=> Glycine. L-Threonine <=> Glycine + Acetaldehyde (R00751, EC 4.1.2.48). Catalysed by threonine aldolase: A9K65_009805.
  L-Threonine <=> 2-Oxobutanoate. L-Threonine <=> 2-Oxobutanoate + Ammonia (R00996, EC 4.3.1.19). Catalysed by threonine dehydratase: A9K65_004070, A9K65_007965, A9K65_013100, A9K65_014365, A9K65_018985, A9K65_027075.
  beta-Citronellol <=> (R)-(+)-Citronellal. beta-Citronellol + NAD+ <=> (R)-(+)-Citronellal + NADH + H+ (R10125, EC 1.1.1.-). Catalysed by citronellol/citronellal dehydrogenase: A9K65_012265.
  Fe-coproporphyrin III <=> Coproporphyrin III. Fe-coproporphyrin III + 2 H+ <=> Coproporphyrin III + Fe2+ (R11329, EC 4.99.1.9). Catalysed by protoporphyrin/coproporphyrin ferrochelatase: A9K65_009860.
  Aminofructose 6-phosphate <=> Iminoerythrose 4-phosphate. Aminofructose 6-phosphate + D-Ribose 5-phosphate <=> Iminoerythrose 4-phosphate + Sedoheptulose 7-phosphate (R06590, EC 2.2.1.1). Catalysed by transketolase: A9K65_007170, A9K65_021030, A9K65_023725.
  AMP <=> ADP. ATP + AMP <=> 2 ADP (R00127, EC 2.7.4.3). Catalysed by adenylate kinase: A9K65_019630.
  IMP <=> 1-(5'-Phosphoribosyl)-5-formamido-4-imidazolecarboxamide. IMP + H2O <=> 1-(5'-Phosphoribosyl)-5-formamido-4-imidazolecarboxamide (R01127, EC 3.5.4.10). Catalysed by phosphoribosylaminoimidazolecarboxamide formyltransferase / IMP cyclohydrolase: A9K65_005960.
  IMP <=> Xanthosine 5'-phosphate. IMP + NAD+ + H2O <=> Xanthosine 5'-phosphate + NADH + H+ (R01130, EC 1.1.1.205). Catalysed by IMP dehydrogenase: A9K65_024905.
  Xanthosine 5'-phosphate <=> Xanthine. Xanthosine 5'-phosphate + Diphosphate <=> Xanthine + 5-Phospho-alpha-D-ribose 1-diphosphate (R02142, EC 2.4.2.22, 2.4.2.8). Catalysed by hypoxanthine phosphoribosyltransferase: A9K65_007935; xanthine phosphoribosyltransferase: A9K65_023540.
  Xanthosine 5'-phosphate <=> Xanthosine. Xanthosine 5'-phosphate + H2O <=> Xanthosine + Orthophosphate (R02719, EC 3.1.3.5). Catalysed by 5'-nucleotidase: A9K65_013765, A9K65_030790; 5'/3'-nucleotidase: A9K65_007550, A9K65_018855; 5'-nucleotidase / UDP-sugar diphosphatase: A9K65_009865.
  Xanthosine <=> Xanthine. Xanthosine + Orthophosphate <=> Xanthine + alpha-D-Ribose 1-phosphate (R02297, EC 2.4.2.1). Catalysed by purine-nucleoside phosphorylase: A9K65_009345; purine-nucleoside phosphorylase: A9K65_022715.
  Sulfate <=> Adenylyl sulfate. ATP + Sulfate <=> Diphosphate + Adenylyl sulfate (R00529, EC 2.7.7.4). Catalysed by bifunctional enzyme CysN/CysC: A9K65_027230; sulfate adenylyltransferase subunit 2: A9K65_027235.
  L-Asparagine <=> L-Aspartate. ATP + L-Aspartate + L-Glutamine + H2O <=> AMP + Diphosphate + L-Asparagine + L-Glutamate (R00578, EC 6.3.5.4). Catalysed by asparagine synthase (glutamine-hydrolysing): A9K65_001225, A9K65_029275, A9K65_029355, A9K65_032525.
  N-Acetylornithine <=> L-Ornithine. N-Acetylornithine + H2O <=> Acetate + L-Ornithine (R00669, EC 3.5.1.16). Catalysed by acetylornithine deacetylase: A9K65_014450, A9K65_020985, A9K65_028680.
  Ethanol <=> Acetaldehyde. Ethanol + NAD+ <=> Acetaldehyde + NADH + H+ (R00754, EC 1.1.1.1). Catalysed by alcohol dehydrogenase: A9K65_018640; S-(hydroxymethyl)glutathione dehydrogenase / alcohol dehydrogenase: A9K65_008435, A9K65_010740, A9K65_023155.
  5-Phosphoribosylamine <=> 5-Phospho-alpha-D-ribose 1-diphosphate. 5-Phosphoribosylamine + Diphosphate + L-Glutamate <=> L-Glutamine + 5-Phospho-alpha-D-ribose 1-diphosphate + H2O (R01072, EC 2.4.2.14). Catalysed by amidophosphoribosyltransferase: A9K65_013395, A9K65_026195.
  L-Leucine <=> 4-Methyl-2-oxopentanoate. L-Leucine + 2-Oxoglutarate <=> 4-Methyl-2-oxopentanoate + L-Glutamate (R01090, EC 2.6.1.42). Catalysed by branched-chain amino acid aminotransferase: A9K65_011450, A9K65_027010.
  Butanoyl-CoA <=> Crotonoyl-CoA. Butanoyl-CoA + FAD <=> FADH2 + Crotonoyl-CoA (R01175, EC 1.3.8.7). Catalysed by acyl-CoA dehydrogenase: A9K65_002135, A9K65_009555.
  alpha-D-Glucose <=> beta-D-Glucose (R01602, EC 5.1.3.3). Catalysed by aldose 1-epimerase: A9K65_001515, A9K65_018515, A9K65_028565.
  beta-D-Glucose <=> beta-D-Glucose 6-phosphate. ATP + beta-D-Glucose <=> ADP + beta-D-Glucose 6-phosphate (R01600, EC 2.7.1.2). Catalysed by glucokinase: A9K65_003880; glucokinase: A9K65_028435.
  beta-D-Glucose <=> beta-D-Glucose 6-phosphate. Polyphosphate + beta-D-Glucose <=> Polyphosphate + beta-D-Glucose 6-phosphate (R02187, EC 2.7.1.63). Catalysed by polyphosphate glucokinase: A9K65_005480.
  Apo-[acyl-carrier protein] <=> Acyl-carrier protein. CoA + Apo-[acyl-carrier protein] <=> Adenosine 3',5'-bisphosphate + Acyl-carrier protein (R01625, EC 2.7.8.7). Catalysed by holo-[acyl-carrier protein] synthase: A9K65_026495.
  alpha-D-Glucose <=> alpha-D-Glucose 6-phosphate. ATP + alpha-D-Glucose <=> ADP + alpha-D-Glucose 6-phosphate (R01786, EC 2.7.1.2). Catalysed by glucokinase: A9K65_003880; glucokinase: A9K65_028435.
  (S)-3-Hydroxybutanoyl-CoA <=> Acetoacetyl-CoA. (S)-3-Hydroxybutanoyl-CoA + NAD+ <=> Acetoacetyl-CoA + NADH + H+ (R01975, EC 1.1.1.35). Catalysed by 3-hydroxyacyl-CoA dehydrogenase / enoyl-CoA hydratase / 3-hydroxybutyryl-CoA epimerase: A9K65_032190.
  alpha-D-Glucose <=> alpha-D-Glucose 6-phosphate. Polyphosphate + alpha-D-Glucose <=> Polyphosphate + alpha-D-Glucose 6-phosphate (R02189, EC 2.7.1.63). Catalysed by polyphosphate glucokinase: A9K65_005480.
  N-Acetylornithine <=> N-Acetyl-L-glutamate 5-semialdehyde. N-Acetylornithine + 2-Oxoglutarate <=> N-Acetyl-L-glutamate 5-semialdehyde + L-Glutamate (R02283, EC 2.6.1.11). Catalysed by acetylornithine/N-succinyldiaminopimelate aminotransferase: A9K65_032120.
  (R,R)-Butane-2,3-diol <=> (R)-Acetoin. (R,R)-Butane-2,3-diol + NAD+ <=> (R)-Acetoin + NADH + H+ (R02946, EC 1.1.1.4). Catalysed by meso-butanediol dehydrogenase / (S,S)-butanediol dehydrogenase / diacetyl reductase: A9K65_012790.
  (S)-3-Hydroxybutanoyl-CoA <=> Crotonoyl-CoA. (S)-3-Hydroxybutanoyl-CoA <=> Crotonoyl-CoA + H2O (R03026, EC 4.2.1.150, 4.2.1.17). Catalysed by enoyl-CoA hydratase: A9K65_032375; short-chain-enoyl-CoA hydratase: A9K65_009720, A9K65_025685; 3-hydroxyacyl-CoA dehydrogenase / enoyl-CoA hydratase / 3-hydroxybutyryl-CoA epimerase: A9K65_032190.
  (S)-2-Methylbutanoyl-CoA <=> 2-Methylbut-2-enoyl-CoA. (S)-2-Methylbutanoyl-CoA + Acceptor <=> 2-Methylbut-2-enoyl-CoA + Reduced acceptor (R03172, EC 1.3.8.7). Catalysed by acyl-CoA dehydrogenase: A9K65_002135, A9K65_009555.
  Links (S)-2-Methylbutanoyl-CoA and CoA. (S)-2-Methylbutanoyl-CoA + Enzyme N6-(dihydrolipoyl)lysine <=> CoA + [Dihydrolipoyllysine-residue (2-methylpropanoyl)transferase] S-(2-methylbutanoyl)dihydrolipoyllysine (R03174, EC 2.3.1.168). Catalysed by 2-oxoisovalerate dehydrogenase E2 component (dihydrolipoyl transacylase): A9K65_004565.
  (S,S)-Butane-2,3-diol <=> (S)-Acetoin. (S,S)-Butane-2,3-diol + NAD+ <=> (S)-Acetoin + NADH + H+ (R03707, EC 1.1.1.76). Catalysed by meso-butanediol dehydrogenase / (S,S)-butanediol dehydrogenase / diacetyl reductase: A9K65_012790.
  5-Phosphoribosylamine <=> 5'-Phosphoribosylglycinamide. ATP + 5-Phosphoribosylamine + Glycine <=> ADP + Orthophosphate + 5'-Phosphoribosylglycinamide (R04144, EC 6.3.4.13). Catalysed by phosphoribosylamine---glycine ligase: A9K65_027780.
  5'-Phosphoribosylglycinamide <=> 5'-Phosphoribosyl-N-formylglycinamide. 10-Formyltetrahydrofolate + 5'-Phosphoribosylglycinamide <=> Tetrahydrofolate + 5'-Phosphoribosyl-N-formylglycinamide (R04325, EC 2.1.2.2). Catalysed by phosphoribosylglycinamide formyltransferase 1: A9K65_025770.
  5'-Phosphoribosyl-N-formylglycinamide <=> 2-(Formamido)-N1-(5'-phosphoribosyl)acetamidine. ATP + 5'-Phosphoribosyl-N-formylglycinamide + L-Glutamine + H2O <=> ADP + Orthophosphate + 2-(Formamido)-N1-(5'-phosphoribosyl)acetamidine + L-Glutamate (R04463, EC 6.3.5.3). Catalysed by phosphoribosylformylglycinamidine synthase subunit PurS: A9K65_024095; phosphoribosylformylglycinamidine synthase subunit PurQ / glutaminase: A9K65_024105; phosphoribosylformylglycinamidine synthase subunit PurL: A9K65_024135.
  2-(Formamido)-N1-(5'-phosphoribosyl)acetamidine <=> Aminoimidazole ribotide. ATP + 2-(Formamido)-N1-(5'-phosphoribosyl)acetamidine <=> ADP + Orthophosphate + Aminoimidazole ribotide (R04208, EC 6.3.3.1). Catalysed by phosphoribosylformylglycinamidine cyclo-ligase: A9K65_025765.
  Aminoimidazole ribotide <=> 5-Carboxyamino-1-(5-phospho-D-ribosyl)imidazole. ATP + Aminoimidazole ribotide + HCO3- <=> ADP + Orthophosphate + 5-Carboxyamino-1-(5-phospho-D-ribosyl)imidazole (R07404, EC 6.3.4.18). Catalysed by 5-(carboxyamino)imidazole ribonucleotide synthase: A9K65_006960.
  5-Carboxyamino-1-(5-phospho-D-ribosyl)imidazole <=> 1-(5-Phospho-D-ribosyl)-5-amino-4-imidazolecarboxylate (R07405, EC 5.4.99.18). Catalysed by 5-(carboxyamino)imidazole ribonucleotide mutase: A9K65_006965.
  1-(5-Phospho-D-ribosyl)-5-amino-4-imidazolecarboxylate <=> 1-(5'-Phosphoribosyl)-5-amino-4-(N-succinocarboxamide)-imidazole. ATP + 1-(5-Phospho-D-ribosyl)-5-amino-4-imidazolecarboxylate + L-Aspartate <=> ADP + Orthophosphate + 1-(5'-Phosphoribosyl)-5-amino-4-(N-succinocarboxamide)-imidazole (R04591, EC 6.3.2.6). Catalysed by phosphoribosylaminoimidazole-succinocarboxamide synthase: A9K65_011615, A9K65_024090.
  1-(5'-Phosphoribosyl)-5-amino-4-(N-succinocarboxamide)-imidazole <=> 1-(5'-Phosphoribosyl)-5-amino-4-imidazolecarboxamide. 1-(5'-Phosphoribosyl)-5-amino-4-(N-succinocarboxamide)-imidazole <=> Fumarate + 1-(5'-Phosphoribosyl)-5-amino-4-imidazolecarboxamide (R04559, EC 4.3.2.2). Catalysed by adenylosuccinate lyase: A9K65_024060.
  1-(5'-Phosphoribosyl)-5-amino-4-imidazolecarboxamide <=> 1-(5'-Phosphoribosyl)-5-formamido-4-imidazolecarboxamide. 10-Formyltetrahydrofolate + 1-(5'-Phosphoribosyl)-5-amino-4-imidazolecarboxamide <=> Tetrahydrofolate + 1-(5'-Phosphoribosyl)-5-formamido-4-imidazolecarboxamide (R04560, EC 2.1.2.3). Catalysed by phosphoribosylaminoimidazolecarboxamide formyltransferase / IMP cyclohydrolase: A9K65_005960.
  (2S,3S)-3-Hydroxy-2-methylbutanoyl-CoA <=> 2-Methylacetoacetyl-CoA. (2S,3S)-3-Hydroxy-2-methylbutanoyl-CoA + NAD+ <=> 2-Methylacetoacetyl-CoA + NADH + H+ (R04203, EC 1.1.1.35). Catalysed by 3-hydroxyacyl-CoA dehydrogenase / enoyl-CoA hydratase / 3-hydroxybutyryl-CoA epimerase: A9K65_032190.
  (2S,3S)-3-Hydroxy-2-methylbutanoyl-CoA <=> 2-Methylbut-2-enoyl-CoA. (2S,3S)-3-Hydroxy-2-methylbutanoyl-CoA <=> 2-Methylbut-2-enoyl-CoA + H2O (R04204, EC 4.2.1.17). Catalysed by enoyl-CoA hydratase: A9K65_032375; 3-hydroxyacyl-CoA dehydrogenase / enoyl-CoA hydratase / 3-hydroxybutyryl-CoA epimerase: A9K65_032190.
  2-Octaprenyl-6-methoxy-1,4-benzoquinone <=> 2-Octaprenyl-3-methyl-6-methoxy-1,4-benzoquinone. 2-Octaprenyl-6-methoxy-1,4-benzoquinone + S-Adenosyl-L-methionine <=> 2-Octaprenyl-3-methyl-6-methoxy-1,4-benzoquinone + S-Adenosyl-L-homocysteine (R04990). Catalysed by demethylmenaquinone methyltransferase / 2-methoxy-6-polyprenyl-1,4-benzoquinol methylase: A9K65_009320.
  2-Octaprenyl-3-methyl-5-hydroxy-6-methoxy-1,4-benzoquinone <=> Ubiquinone-8. 2-Octaprenyl-3-methyl-5-hydroxy-6-methoxy-1,4-benzoquinone + S-Adenosyl-L-methionine <=> Ubiquinone-8 + S-Adenosyl-L-homocysteine (R05614, EC 2.1.1.64). Catalysed by 2-polyprenyl-6-hydroxyphenyl methylase / 3-demethylubiquinone-9 3-methyltransferase: A9K65_008220.
  dTDP-6-deoxy-beta-L-talose <=> dTDP-L-rhamnose (R10279, EC 5.1.3.25). Catalysed by dTDP-L-rhamnose 4-epimerase: A9K65_029700.
  meso-2,3-Butanediol <=> (R)-Acetoin. meso-2,3-Butanediol + NAD+ <=> (R)-Acetoin + NADH + H+ (R10505, EC 1.1.1.-). Catalysed by meso-butanediol dehydrogenase / (S,S)-butanediol dehydrogenase / diacetyl reductase: A9K65_012790.
  UDP-glucose <=> D-Glucose 1-phosphate. UTP + D-Glucose 1-phosphate <=> Diphosphate + UDP-glucose (R00289, EC 2.7.7.9). Catalysed by UTP--glucose-1-phosphate uridylyltransferase: A9K65_001135, A9K65_009830.
  D-Fructose <=> D-Fructose 6-phosphate. ATP + D-Fructose <=> ADP + D-Fructose 6-phosphate (R00760, EC 2.7.1.4). Catalysed by fructokinase: A9K65_027215.
  Sucrose <=> D-Fructose. Sucrose + H2O <=> D-Fructose + D-Glucose (R00801, EC 3.2.1.20). Catalysed by alpha-glucosidase: A9K65_001975, A9K65_013725, A9K65_013730, A9K65_027155.
  UDP-glucose <=> alpha,alpha'-Trehalose 6-phosphate. UDP-glucose + alpha-D-Glucose 6-phosphate <=> UDP + alpha,alpha'-Trehalose 6-phosphate (R02737, EC 2.4.1.15). Catalysed by trehalose 6-phosphate synthase: A9K65_016775.
  alpha,alpha'-Trehalose 6-phosphate <=> alpha,alpha-Trehalose. alpha,alpha'-Trehalose 6-phosphate + H2O <=> alpha,alpha-Trehalose + Orthophosphate (R02778, EC 3.1.3.12). Catalysed by trehalose 6-phosphate phosphatase: A9K65_016780.
  (S)-3-Methyl-2-oxopentanoic acid + Enzyme N6-(lipoyl)lysine <=> [Dihydrolipoyllysine-residue (2-methylpropanoyl)transferase] S-(2-methylbutanoyl)dihydrolipoyllysine + CO2 (R04225, EC 1.2.4.4). Catalysed by 2-oxoisovalerate dehydrogenase E1 component subunit alpha: A9K65_004555; 2-oxoisovalerate dehydrogenase E1 component subunit beta: A9K65_004560; 2-oxoisovalerate dehydrogenase E1 component: A9K65_001285.
  Prephytoene diphosphate <=> all-trans-Phytoene + Diphosphate (R07270, EC 2.5.1.32). Catalysed by 15-cis-phytoene synthase: A9K65_018900.
  Enzyme N6-(dihydrolipoyl)lysine + NAD+ <=> Enzyme N6-(lipoyl)lysine + NADH + H+ (R07618, EC 1.8.1.4). Catalysed by dihydrolipoyl dehydrogenase: A9K65_004570, A9K65_005140, A9K65_019880.

[Other genes on the map]
  A9K65_027420: pyruvate, phosphate dikinase [K01006; EC 2.7.9.1]
  A9K65_024635: phosphate acyltransferase [K03621; EC 2.3.1.274]

[Modules complete in this genome]
  Valine/isoleucine biosynthesis, pyruvate => valine / 2-oxobutanoate => isoleucine (M00019)
  Cysteine biosynthesis, serine => cysteine (M00021)
  Shikimate pathway, phosphoenolpyruvate + erythrose-4P => chorismate (M00022)
  Tryptophan biosynthesis, chorismate => tryptophan (M00023)
  Histidine biosynthesis, PRPP => histidine (M00026)
  Glyoxylate cycle (M00012)
  Threonine biosynthesis, aspartate => homoserine => threonine (M00018)
  Leucine biosynthesis, 2-oxoisovalerate => 2-oxoisocaproate (M00432)
  dTDP-L-Rha biosynthesis, Glc-1P => dTDP-L-Rha (M00793)
